A KEGG organism pathway
Organism: Listeria monocytogenes CLIP 80459 (serotype 4b) (Prokaryotes > Bacteria > Bacilli > Listeria)
The steps and any description are KEGG's general ones. This genome's genes are matched to them by orthology.

[Reaction sequence 1 (genes listed for only part of it)]
Step 1: CO2 + D-Ribulose 1,5-bisphosphate => 3-Phospho-D-glycerate. Reaction R00024. No gene is listed for this step.
Step 2: 3-Phospho-D-glycerate => 3-Phospho-D-glyceroyl phosphate. ATP + 3-Phospho-D-glycerate <=> ADP + 3-Phospho-D-glyceroyl phosphate (R01512, EC 2.7.2.3). Catalysed by phosphoglycerate kinase: pgk (Lm4b_02427).
Step 3: 3-Phospho-D-glyceroyl phosphate => D-Glyceraldehyde 3-phosphate. D-Glyceraldehyde 3-phosphate + Orthophosphate + NAD+ <=> 3-Phospho-D-glyceroyl phosphate + NADH + H+ (R01061, EC 1.2.1.12). Catalysed by glyceraldehyde 3-phosphate dehydrogenase (phosphorylating): gap (Lm4b_02428).
Step 4: D-Glyceraldehyde 3-phosphate <=> Glycerone phosphate (R01015, EC 5.3.1.1). Catalysed by triosephosphate isomerase (TIM): Lm4b_00364, tpi (Lm4b_02426).
Step 5: D-Glyceraldehyde 3-phosphate + Glycerone phosphate => D-Fructose 1,6-bisphosphate. D-Fructose 1,6-bisphosphate <=> Glycerone phosphate + D-Glyceraldehyde 3-phosphate (R01068, EC 4.1.2.13). Catalysed by fructose-bisphosphate aldolase, class II: Lm4b_00378, Lm4b_02157, Lm4b_02158.
Step 6: D-Fructose 1,6-bisphosphate => D-Fructose 6-phosphate. D-Fructose 1,6-bisphosphate + H2O <=> D-Fructose 6-phosphate + Orthophosphate (R00762, EC 3.1.3.11). Catalysed by fructose-1,6-bisphosphatase III: fbp (Lm4b_00846).
Step 7: D-Fructose 6-phosphate + D-Glyceraldehyde 3-phosphate <=> D-Erythrose 4-phosphate + D-Xylulose 5-phosphate (R01067, EC 2.2.1.1). Catalysed by transketolase: Lm4b_00360, Lm4b_01052, Lm4b_01053, tkt (Lm4b_01314), Lm4b_02633.
Step 8: D-Erythrose 4-phosphate + Glycerone phosphate => Sedoheptulose 1,7-bisphosphate. Sedoheptulose 1,7-bisphosphate <=> Glycerone phosphate + D-Erythrose 4-phosphate (R01829, EC 4.1.2.13). Catalysed by fructose-bisphosphate aldolase, class II: Lm4b_00378, Lm4b_02157, Lm4b_02158.
Step 9: From the product of step 7: D-Erythrose 4-phosphate + D-Fructose 6-phosphate => Sedoheptulose 7-phosphate + D-Glyceraldehyde 3-phosphate. Sedoheptulose 7-phosphate + D-Glyceraldehyde 3-phosphate <=> D-Erythrose 4-phosphate + D-Fructose 6-phosphate (R08575, EC 2.2.1.2). Catalysed by transaldolase: Lm4b_00361, Lm4b_02717.
Step 10: From the product of step 8: Sedoheptulose 1,7-bisphosphate => Sedoheptulose 7-phosphate. Reaction R01845. No gene is listed for this step.
Step 11: Sedoheptulose 7-phosphate + D-Glyceraldehyde 3-phosphate <=> D-Ribose 5-phosphate + D-Xylulose 5-phosphate (R01641, EC 2.2.1.1). Catalysed by transketolase: Lm4b_00360, Lm4b_01052, Lm4b_01053, tkt, Lm4b_02633.
Step 12: D-Ribose 5-phosphate <=> D-Ribulose 5-phosphate (R01056, EC 5.3.1.6). Catalysed by ribose 5-phosphate isomerase A: Lm4b_00995; ribose 5-phosphate isomerase B: Lm4b_00363, Lm4b_00520, Lm4b_02635, Lm4b_02647.
Step 13: From the product of step 11: D-Xylulose 5-phosphate => D-Ribulose 5-phosphate. D-Ribulose 5-phosphate <=> D-Xylulose 5-phosphate (R01529, EC 5.1.3.1). Catalysed by ribulose-phosphate 3-epimerase: Lm4b_00521, Lm4b_00527, Lm4b_01834, Lm4b_02632, Lm4b_02634.
Step 14: D-Ribulose 5-phosphate => D-Ribulose 1,5-bisphosphate. Reaction R01523. No gene is listed for this step.

[Further reactions]
- Pyruvate => Phosphoenolpyruvate. ATP + Pyruvate + Orthophosphate <=> AMP + Phosphoenolpyruvate + Diphosphate (R00206, EC 2.7.9.1). Catalysed by pyruvate, orthophosphate dikinase: Lm4b_01883.

The pathway described above: Carbon fixation in photosynthetic organisms - Listeria monocytogenes CLIP 80459 (serotype 4b)
KEGG pathway lmc00710
Class: Metabolism > Energy metabolism
